One subsystem of bin1 (pavan-kumar-s/community_modelling), a genome-scale metabolic model of an organism or community that the file does not name: 12 reactions and 10 genes.

1. L-Glutamine amidohydrolase, EC 6.3.5.5, 2.7.2.9
   H2O + L-Glutamine -> NH3 + L-Glutamate  (cytosol)
   Genes: NODE_1_317773_317186 and (NODE_1_1198876_1197953 or NODE_3_456940_455279) and NODE_5_188441_191656 and NODE_5_187275_188420

2. hydrogen-carbonate:L-glutamine amido-ligase (ADP-forming, carbamate-phosphorylating), EC 6.3.5.5, 2.7.2.9
   H2O + 2 ATP + L-Glutamine + H2CO3 -> Phosphate + 2 H+ + 2 ADP + L-Glutamate + Carbamoylphosphate  (cytosol)
   Genes: NODE_5_188441_191656 and NODE_5_187275_188420

3. Carbamoyl-phosphate:L-aspartate carbamoyltransferase, EC 2.1.3.2
   Carbamoylphosphate + L-Aspartate <-> Phosphate + H+ + N-Carbamoyl-L-aspartate  (cytosol)
   Genes: NODE_7_256531_255638

4. (S)-Dihydroorotate amidohydrolase, EC 3.5.2.3
   H2O + S-Dihydroorotate <-> H+ + N-Carbamoyl-L-aspartate  (cytosol)
   Genes: NODE_22_118810_119847

5. rxn07456, EC 6.3.5.5, 2.7.2.9
   NH3 + 2 ATP + H2CO3 -> Phosphate + 2 H+ + 2 ADP + Carbamoylphosphate  (cytosol)
   Genes: NODE_5_188441_191656 and NODE_5_187275_188420

6. (S)-dihydroorotate:quinone oxidoreductase, EC 1.3.5.2
   S-Dihydroorotate + Ubiquinone-8 -> Orotate + Ubiquinol-8  (cytosol)

7. Orotidine-5'-phosphate:diphosphate phospho-alpha-D-ribosyl-transferase, EC 2.4.2.10
   PRPP + Orotate -> PPi + H+ + Orotidylic acid  (cytosol)
   Genes: NODE_11_115381_114743

8. orotidine-5'-phosphate carboxy-lyase (UMP-forming), EC 4.1.1.23
   H+ + Orotidylic acid -> CO2 + UMP  (cytosol)
   Genes: NODE_1_674447_675181

9. 5-fluorouridine monophosphate:diphosphate phospho-alpha-D-ribosyl-transferase, EC 2.4.2.10
   PRPP + 5-FU -> PPi + 5-Fluorouridine monophosphate  (cytosol)
   Genes: NODE_11_115381_114743

10. dihydroorotate dehydrogenase, EC 1.3.5.2
   S-Dihydroorotate + Menaquinone 7 -> Orotate + mql7  (cytosol)
   Genes: NODE_12_231211_232218

11. dihydroorotate dehydrogenase, EC 1.3.5.2
   S-Dihydroorotate + methylmenaquinone 7 -> Orotate + methymenaquinol 7  (cytosol)
   Genes: NODE_12_231211_232218

12. (S)-dihydroorotate:quinone oxidoreductase, EC 1.3.5.2
   S-Dihydroorotate + Chinone -> Orotate + Quinol  (cytosol)
   Genes: NODE_12_231211_232218

Genes: NODE_1_317773_317186, NODE_1_1198876_1197953, NODE_3_456940_455279, NODE_5_188441_191656, NODE_5_187275_188420, NODE_1_674447_675181, NODE_7_256531_255638, NODE_11_115381_114743, NODE_22_118810_119847, NODE_12_231211_232218

Subsystem: UMP biosynthesis I